One subsystem of AGORA2 Salmonella enterica subsp enterica serovar Newport str CVM 33953, a genome-scale metabolic model of Salmonella enterica subsp enterica serovar Newport str CVM 33953, version 2.01: 7 reactions and 8 genes.

reaction | equation | compartment | EC | gene rule | PMID
alpha-L-fucoside fucohydrolase | alpha-L-Fucoside + H2O <-> L-fucose + alcohol | cytosol | - | WP_000186202.1 | -
CMP-N-acetylneuraminate:alpha-N-acetylneuraminyl-2,3-beta-D-galactoside alpha-2,8-N-acetylneuraminyltransferase | CMP-N-acetyl-beta-neuraminate(2-) + alpha-N-acetylneuraminosyl-(2->3)-beta-D-galactosyl-(1->4)-beta-D-glucosylceramide(1-) <-> CMP + GD3 + H+ | cytosol | - | SEEN953_RS31535 or WP_000348074.1 | -
CMP-N-acetylneuraminate:alpha-N-acetylneuraminyl-2,3-beta-D-galactoside alpha-2,8-N-acetylneuraminyltransferase | alpha-N-Acetylneuraminyl-2,3-beta-D-galactosyl-R + CMP-N-acetyl-beta-neuraminate(2-) <-> alpha-N-Acetylneuraminyl-2,8-alpha-N-acetylneuraminyl-2,3-beta-D- galactosyl-R + CMP + H+ | cytosol | - | SEEN953_RS31535 or WP_000348074.1 | -
Acylneuraminyl hydrolase | N-acetylneuraminate + GT1b <-> GQ1 + H2O | cytosol | - | SEEN953_RS46095 or WP_000871555.1 | -
Acylneuraminyl hydrolase | N-acetylneuraminate + D-galactosyl-N-acylsphingosine + H+ <-> N-Acetylneuraminyl-Galactosylceramide + H2O | cytosol | - | WP_000871555.1 or SEEN953_RS46095 | -
Dolichyl-beta-D-mannosyl-phosphate dolichylphosphohydrolase | Dolichyl phosphate D-mannose, human liver homolog + 10 H2O <-> dolichyl phosphate(2-) + 10 H+ + 10 D-Mannose | cytosol | - | WP_000595624.1 | -
UDP-alpha-D-galactose:D-galactosyl-(1->4)-beta-D-glucosyl-R 3-beta-galactosyltransferase | D-Galactosyl-1,4-beta-D-glucosyl-R + UDP-D-galactose(2-) <-> D-Galactosyl-1,3-beta-D-galactosyl-1,4-beta-D-glucosyl-R + H+ + UDP | cytosol | - | SEEN953_RS44835 or WP_000741217.1 | -

Subsystem: N-glycan degradation